KBase model GCF_000332115.1: Methane metabolism
Organism: Nonlabens dokdonensis DSW-6
3 reactions and 3 genes.
The model file names no subsystems; reactions are grouped by the subsystem or pathway that their identifiers have in BiGG, VMH, KEGG or MetaCyc, so a group may be only a fragment of its pathway.

reaction | equation | compartment | EC | gene rule | PMID
ATP:D-fructose-6-phosphate 1-phosphotransferase | ATP + D-fructose-6-phosphate <-> ADP + H+ + D-fructose-1,6-bisphosphate | cytosol | 2.7.1.11 | DDD_RS16160 | -
D-Fructose-1,6-bisphosphate 1-phosphohydrolase | H2O + D-fructose-1,6-bisphosphate -> Phosphate + D-fructose-6-phosphate | cytosol | 3.1.3.11 | DDD_RS08525 | -
D-fructose-1,6-bisphosphate D-glyceraldehyde-3-phosphate-lyase (glycerone-phosphate-forming) | D-fructose-1,6-bisphosphate <-> Glycerone-phosphate + Glyceraldehyde3-phosphate | cytosol | 4.1.2.13 | DDD_RS08745 | -